# Cardiolipin Biosynthesis CL(a-13:0/14:0/14:0/15:0) (SMP0674971)

Organism: Rattus norvegicus
Category: Metabolite Pathway / Metabolic
Propagated by homology from SMP0230511

## Description
Cardiolipin (CL) is an important component of the inner mitochondrial membrane where it constitutes about 20% of the total lipid composition. It is essential for the optimal function of numerous enzymes that are involved in mitochondrial energy metabolism (Wikipedia). Cardiolipin biosynthesis occurs mainly in the mitochondria, but there also exists an alternative synthesis route for CDP-diacylglycerol that takes place in the endoplasmic reticulum. This second route may supplement this pathway. All membrane-localized enzymes are coloured dark green in the image. First, dihydroxyacetone phosphate (or glycerone phosphate) from glycolysis is used by the cytosolic enzyme glycerol-3-phosphate dehydrogenase [NAD(+)] to synthesize sn-glycerol 3-phosphate. Second, the mitochondrial outer membrane enzyme glycerol-3-phosphate acyltransferase esterifies an acyl-group to the sn-1 position of sn-glycerol 3-phosphate to form 1-acyl-sn-glycerol 3-phosphate (lysophosphatidic acid or LPA). Third, the enzyme 1-acyl-sn-glycerol-3-phosphate acyltransferase converts LPA into phosphatidic acid (PA or 1,2-diacyl-sn-glycerol 3-phosphate) by esterifying an acyl-group to the sn-2 position of the glycerol backbone. PA is then transferred to the inner mitochondrial membrane to continue cardiolipin synthesis. Fourth, magnesium-dependent phosphatidate cytidylyltransferase catalyzes the conversion of PA into CDP-diacylglycerol. Fifth, CDP-diacylglycerol--glycerol-3-phosphate 3-phosphatidyltransferase synthesizes phosphatidylglycerophosphate (PGP). Sixth, phosphatidylglycerophosphatase and protein-tyrosine phosphatase dephosphorylates PGP to form phosphatidylglycerol (PG). Last, cardiolipin synthase catalyzes the synthesis of cardiolipin by transferring a phosphatidyl group from a second CDP-diacylglycerol to PG. It requires a divalent metal cation cofactor.

## References
PMID 15057822, PMID 22673903, PMID 15489334, PMID 15632090